A KEGG organism pathway
Organism: Bacillus megaterium WSH-002 (Prokaryotes > Bacteria > Bacilli > Priestia)
Derived from the reference map by orthology, which does not show that the pathway is active here.

## Interactions and regulation (reference wiring, genes placed by orthology)
* cheA/BMWSH_3683 [cheA] activates BMWSH_1047 [cheY], cheB/BMWSH_2953 [cheBR] and cheV by phosphorylation.
* cheB/BMWSH_2953 [cheBR] activates and inhibits tlpA group (tlpA, mcpA, mcpC, BMWSH_4042 [mcp]) by demethylation.
* tlpA group activates the complex of cheW + cheA/BMWSH_3683 [cheA].
* BMWSH_1047 [cheY] acts indirectly on the complex of fliY + fliM + fliG.
* The complex of fliY + fliM + fliG acts indirectly on the complex of ytxD/motA + ytxE/motB.
* cheD activates tlpA group.
* cheR/BMWSH_3682 [cheR]/BMWSH_2953 [cheBR] activates and inhibits tlpA group by methylation.
* fliY inhibits BMWSH_1047 [cheY] by dephosphorylation.
* D-Ribose activates rbsB.

## Genes
* tlpA (BMWSH_1702): Methyl-accepting chemotaxis sensory transducer with Cache sensor [K03406]
* mcpA (BMWSH_2735): Methyl-accepting chemotaxis sensory transducer with Cache sensor [K03406]
* BMWSH_4042: Methyl-accepting chemotaxis sensory transducer [K03406]
* mcpC (BMWSH_4710): Methyl-accepting chemotaxis sensory transducer with Cache sensor [K03406]
* rbsB (BMWSH_4317): Monosaccharide-transporting ATPase [K10439]
* cheA (BMWSH_1057): Two-component sensor histidine kinase (Chemotaxis protein) [K03407; EC 2.7.13.3]
* BMWSH_3683: sensor histidine kinase [K03407; EC 2.7.13.3]
* cheW (BMWSH_1058): Chemotaxis signal transduction protein [K03408]
* BMWSH_1047: Response regulator with CheY-like receiver, AAA-type ATPase, and DNA-binding domains [K03413]
* cheB (BMWSH_1056): Chemotaxis response regulator containing a CheY-like receiver domain and a methylesterase domain protein [K03412; EC 3.1.1.61, 3.5.1.44]
* BMWSH_2953: hypothetical protein [K13924; EC 2.1.1.80, 3.1.1.61]
* cheV (BMWSH_3915): Chemotaxis signal transduction protein-like protein [K03415]
* cheD (BMWSH_1059): chemoreceptor glutamine deamidase CheD [K03411; EC 3.5.1.44]
* cheR (BMWSH_0906): MCP methyltransferase, CheR-type [K00575; EC 2.1.1.80]
* BMWSH_3682: Chemotaxis protein methyltransferase, cheR-like protein [K00575; EC 2.1.1.80]
* fliG (BMWSH_1035): Signal peptidase I [K02410]
* fliM (BMWSH_1045): Heat shock protein HslVU, ATPase subunit HslU [K02416]
* fliY (BMWSH_1046): Flagellar motor switch phosphatase fliY [K02417]
* ytxD (BMWSH_0431): Uncharacterized 29 kDa protein in ccpA 3'region [K02556]
* motA (BMWSH_3233): Flagellar motor protein [K02556]
* ytxE (BMWSH_0432): Uncharacterized 25 kDa protein in ccpA 3'region [K02557]
* motB (BMWSH_3232): Flagellar motor protein [K02557]

This pathway is Bacterial chemotaxis - Bacillus megaterium WSH-002.
KEGG pathway bmh02030
Class: Cellular Processes > Cell motility
